Nucleotide metabolism - Microbulbifer celer
KEGG pathway mcel01232
Organism: Microbulbifer celer (Prokaryotes > Bacteria > other Gammaproteobacteria > Microbulbifer)
Derived from the reference map by orthology, which does not show that the pathway is active here.
Class: Pathway map

[Deoxyribonucleotide biosynthesis, ADP/GDP/CDP/UDP => dATP/dGTP/dCTP/dUTP (module M00053, complete in this genome)]
Step 1: ADP => dADP. dADP + Thioredoxin disulfide + H2O <=> Thioredoxin + ADP (R02017, EC 1.17.4.1). Catalysed by ribonucleoside-diphosphate reductase alpha chain: LPW13_04235; ribonucleoside-diphosphate reductase beta chain: LPW13_04230.
Step 2: dADP <=> dATP. ATP + dADP <=> ADP + dATP (R01137, EC 2.7.4.6). Catalysed by nucleoside-diphosphate kinase: ndk (LPW13_03100).
Step 3: New starting compound: GDP => dGDP. dGDP + Thioredoxin disulfide + H2O <=> GDP + Thioredoxin (R02019, EC 1.17.4.1). Catalysed by ribonucleoside-diphosphate reductase alpha chain: LPW13_04235; ribonucleoside-diphosphate reductase beta chain: LPW13_04230.
Step 4: dGDP <=> dGTP. ATP + dGDP <=> ADP + dGTP (R01857, EC 2.7.4.6). Catalysed by nucleoside-diphosphate kinase: ndk.
Step 5: New starting compound: CDP => dCDP. dCDP + Thioredoxin disulfide + H2O <=> Thioredoxin + CDP (R02024, EC 1.17.4.1). Catalysed by ribonucleoside-diphosphate reductase alpha chain: LPW13_04235; ribonucleoside-diphosphate reductase beta chain: LPW13_04230.
Step 6: dCDP <=> dCTP. ATP + dCDP <=> ADP + dCTP (R02326, EC 2.7.4.6). Catalysed by nucleoside-diphosphate kinase: ndk.
Step 7: New starting compound: UDP <=> dUDP. dUDP + Thioredoxin disulfide + H2O <=> Thioredoxin + UDP (R02018, EC 1.17.4.1). Catalysed by ribonucleoside-diphosphate reductase alpha chain: LPW13_04235; ribonucleoside-diphosphate reductase beta chain: LPW13_04230.
Step 8: dUDP <=> dUTP. ATP + dUDP <=> ADP + dUTP (R02331, EC 2.7.4.6). Catalysed by nucleoside-diphosphate kinase: ndk.

[Guanine ribonucleotide biosynthesis, IMP => GDP,GTP (module M00050, complete in this genome)]
Step 1: IMP => Xanthosine 5'-phosphate. IMP + NAD+ + H2O <=> Xanthosine 5'-phosphate + NADH + H+ (R01130, EC 1.1.1.205). Catalysed by IMP dehydrogenase: guaB (LPW13_04725).
Step 2: Xanthosine 5'-phosphate => GMP. ATP + Xanthosine 5'-phosphate + Ammonia <=> AMP + Diphosphate + GMP (R01230, EC 6.3.5.2). Catalysed by GMP synthase (glutamine-hydrolysing): guaA (LPW13_04730). Alternatively: ATP + Xanthosine 5'-phosphate + L-Glutamine + H2O <=> AMP + Diphosphate + GMP + L-Glutamate (R01231, EC 6.3.5.2). Catalysed by GMP synthase (glutamine-hydrolysing): guaA.
Step 3: GMP <=> GDP. ATP + GMP <=> ADP + GDP (R00332, EC 2.7.4.8). Catalysed by guanylate kinase: gmk (LPW13_16275).
Step 4: GDP <=> GTP. ATP + GDP <=> ADP + GTP (R00330, EC 2.7.4.6). Catalysed by nucleoside-diphosphate kinase: ndk.

[Pyrimidine ribonucleotide biosynthesis, UMP => UDP/UTP,CDP/CTP (module M00052, complete in this genome)]
Step 1: UMP <=> UDP. ATP + UMP <=> ADP + UDP (R00158, EC 2.7.4.22). Catalysed by uridylate kinase: pyrH (LPW13_04945).
Step 2: UDP <=> UTP. ATP + UDP <=> ADP + UTP (R00156, EC 2.7.4.6). Catalysed by nucleoside-diphosphate kinase: ndk.
Step 3: UTP => CTP. ATP + UTP + Ammonia <=> ADP + Orthophosphate + CTP (R00571, EC 6.3.4.2). Catalysed by CTP synthase: LPW13_09425. Alternatively: ATP + UTP + L-Glutamine + H2O <=> ADP + Orthophosphate + CTP + L-Glutamate (R00573, EC 6.3.4.2). Catalysed by CTP synthase: LPW13_09425.
Step 4: CTP <=> CDP. ATP + CDP <=> ADP + CTP (R00570, EC 2.7.4.6). Catalysed by nucleoside-diphosphate kinase: ndk.

[Adenine ribonucleotide degradation, AMP => Urate (module M00958, complete in this genome)]
Step 1: AMP => IMP. Reaction R00181. No gene is listed for this step.
Step 2: IMP => Inosine. IMP + H2O <=> Inosine + Orthophosphate (R01126, EC 3.1.3.5, 3.1.3.-). Catalysed by 5'-nucleotidase: LPW13_06930; GMP/IMP 5'-nucleotidase: yrfG (LPW13_16810).
Step 3: From the substrate of step 1: AMP => Adenosine. AMP + H2O <=> Adenosine + Orthophosphate (R00183, EC 3.1.3.5). Catalysed by 5'-nucleotidase: LPW13_06930.
Step 4: Adenosine => Inosine. Adenosine + H2O <=> Inosine + Ammonia (R01560, EC 3.5.4.4). Catalysed by purine-nucleoside/S-methyl-5'-thioadenosine phosphorylase / adenosine deaminase: pgeF (LPW13_11645).
Step 5: Inosine <=> Hypoxanthine. Inosine + Orthophosphate <=> Hypoxanthine + alpha-D-Ribose 1-phosphate (R01863, EC 2.4.2.1). Catalysed by purine-nucleoside/S-methyl-5'-thioadenosine phosphorylase / adenosine deaminase: pgeF.
Step 6: Hypoxanthine => Xanthine. Hypoxanthine + NAD+ + H2O <=> Xanthine + NADH + H+ (R01768, EC 1.17.1.4). Catalysed by xanthine dehydrogenase small subunit: xdhA (LPW13_01395); xanthine dehydrogenase large subunit: xdhB (LPW13_01390).
Step 7: Xanthine => Urate. Xanthine + NAD+ + H2O <=> Urate + NADH + H+ (R02103, EC 1.17.1.4). Catalysed by xanthine dehydrogenase small subunit: xdhA; xanthine dehydrogenase large subunit: xdhB.

[Adenine ribonucleotide biosynthesis, IMP => ADP,ATP (module M00049, complete in this genome)]
Step 1: IMP => N6-(1,2-Dicarboxyethyl)-AMP. GTP + IMP + L-Aspartate <=> GDP + Orthophosphate + N6-(1,2-Dicarboxyethyl)-AMP (R01135, EC 6.3.4.4). Catalysed by adenylosuccinate synthase: LPW13_14615.
Step 2: N6-(1,2-Dicarboxyethyl)-AMP => AMP. N6-(1,2-Dicarboxyethyl)-AMP <=> Fumarate + AMP (R01083, EC 4.3.2.2). Catalysed by adenylosuccinate lyase: purB (LPW13_07055).
Step 3: AMP <=> ADP. ATP + AMP <=> 2 ADP (R00127, EC 2.7.4.3). Catalysed by adenylate kinase: adk (LPW13_05290).
Step 4: ADP <=> ATP. ATP + NDP <=> ADP + Nucleoside triphosphate (R00331, EC 2.7.4.6). Catalysed by nucleoside-diphosphate kinase: ndk.

[Guanine ribonucleotide degradation, GMP => Urate (module M00959, complete in this genome)]
Step 1: GMP => Guanosine. GMP + H2O <=> Guanosine + Orthophosphate (R01227, EC 3.1.3.5, 3.1.3.-). Catalysed by 5'-nucleotidase: LPW13_06930; GMP/IMP 5'-nucleotidase: yrfG.
Step 2: Guanosine <=> Guanine. Guanosine + Orthophosphate <=> Guanine + alpha-D-Ribose 1-phosphate (R02147, EC 2.4.2.1). Catalysed by purine-nucleoside/S-methyl-5'-thioadenosine phosphorylase / adenosine deaminase: pgeF.
Step 3: Guanine => Xanthine. Guanine + H2O <=> Xanthine + Ammonia (R01676, EC 3.5.4.3). Catalysed by guanine deaminase: guaD (LPW13_01405), LPW13_08890.
Step 4: Xanthine => Urate. Reaction R02103 (xdhA, xdhB), as in step 7 of module M00958.

[Pyrimidine deoxyribonucleotide biosynthesis, UDP => dTTP (module M00938, partly present)]
Step 1: UDP <=> dUDP. Reaction R02018 (LPW13_04235, LPW13_04230), as in step 7 of module M00053.
Step 2: dUDP <=> dUTP. Reaction R02331 (ndk), as in step 8 of module M00053.
Step 3: dUTP => dUMP. Reaction R02100. No gene is listed for this step.
Step 4: dUMP => dTMP. dUMP + 5,10-Methylenetetrahydrofolate <=> Dihydrofolate + dTMP (R02101, EC 2.1.1.45). Catalysed by thymidylate synthase: LPW13_05995, LPW13_17935.
Step 5: dTMP => dTDP. ATP + dTMP <=> ADP + dTDP (R02094, EC 2.7.4.9). Catalysed by dTMP kinase: tmk (LPW13_06845).
Step 6: dTDP <=> dTTP. ATP + dTDP <=> ADP + dTTP (R02093, EC 2.7.4.6). Catalysed by nucleoside-diphosphate kinase: ndk.

[Further reactions]
  AMP => Adenine. AMP + H2O <=> Adenine + D-Ribose 5-phosphate (R00182, EC 3.2.2.4). Catalysed by pyrimidine/purine-5'-nucleotide nucleosidase: ppnN (LPW13_09170).
  dGMP => Deoxyguanosine. dGMP + H2O <=> Deoxyguanosine + Orthophosphate (R01968, EC 3.1.3.5). Catalysed by 5'-nucleotidase: LPW13_06930.
  dGMP <=> dGDP. ATP + dGMP <=> ADP + dGDP (R02090, EC 2.7.4.8). Catalysed by guanylate kinase: gmk.
  CMP => Cytosine. CMP + H2O <=> Cytosine + D-Ribose 5-phosphate (R00510, EC 3.2.2.10). Catalysed by pyrimidine/purine-5'-nucleotide nucleosidase: ppnN.
  Cytosine => Uracil. Cytosine + H2O <=> Uracil + Ammonia (R00974, EC 3.5.4.1). Catalysed by cytosine/creatinine deaminase: LPW13_07690; cytosine/creatinine deaminase: LPW13_04190.
  UMP => Uridine. UMP + H2O <=> Uridine + Orthophosphate (R00963, EC 3.1.3.5). Catalysed by 5'-nucleotidase: LPW13_06930.
  UMP => Uracil. UMP + H2O <=> Uracil + D-Ribose 5-phosphate (R12955, EC 3.2.2.10). Catalysed by pyrimidine/purine-5'-nucleotide nucleosidase: ppnN.
  CMP => Cytidine. CMP + H2O <=> Cytidine + Orthophosphate (R00511, EC 3.1.3.5). Catalysed by 5'-nucleotidase: LPW13_06930.
  CMP <=> CDP. ATP + CMP <=> ADP + CDP (R00512, EC 2.7.4.25). Catalysed by CMP/dCMP kinase: cmk (LPW13_05585).
  dUMP => dUDP. ATP + dUMP <=> ADP + dUDP (R02098, EC 2.7.4.9). Catalysed by dTMP kinase: tmk.
  dUMP => Deoxyuridine. dUMP + H2O <=> Deoxyuridine + Orthophosphate (R02102, EC 3.1.3.5). Catalysed by 5'-nucleotidase: LPW13_06930.
  dCMP => Deoxycytidine. dCMP + H2O <=> Deoxycytidine + Orthophosphate (R01664, EC 3.1.3.5). Catalysed by 5'-nucleotidase: LPW13_06930.
  dCMP <=> dCDP. ATP + dCMP <=> ADP + dCDP (R01665, EC 2.7.4.25). Catalysed by CMP/dCMP kinase: cmk.
  dCTP => dUTP. dCTP + H2O <=> dUTP + Ammonia (R02325, EC 3.5.4.13). Catalysed by dCTP deaminase: dcd (LPW13_03315).
  dTMP => Thymidine. dTMP + H2O <=> Thymidine + Orthophosphate (R01569, EC 3.1.3.5). Catalysed by 5'-nucleotidase: LPW13_06930.
  dTMP => Thymine. dTMP + H2O <=> Thymine + 2-Deoxy-D-ribose 1-phosphate (R12956, EC 3.2.2.10). Catalysed by pyrimidine/purine-5'-nucleotide nucleosidase: ppnN.
  dTTP => dTMP. dTTP + H2O <=> dTMP + Diphosphate (R11323, EC 3.6.1.9, 3.6.1.-). Catalysed by nucleoside triphosphate diphosphatase: mazG (LPW13_05285); nucleoside triphosphate pyrophosphatase: LPW13_02630.
  Adenosine <=> Adenine. Adenosine + Orthophosphate <=> Adenine + alpha-D-Ribose 1-phosphate (R01561, EC 2.4.2.1). Catalysed by purine-nucleoside/S-methyl-5'-thioadenosine phosphorylase / adenosine deaminase: pgeF.
  Xanthosine 5'-phosphate => Xanthosine. Xanthosine 5'-phosphate + H2O <=> Xanthosine + Orthophosphate (R02719, EC 3.1.3.5). Catalysed by 5'-nucleotidase: LPW13_06930.
  ATP => AMP. ATP + H2O <=> AMP + Diphosphate (R00087, EC 3.6.1.9). Catalysed by nucleoside triphosphate diphosphatase: mazG.
  GTP => GMP. GTP + H2O <=> GMP + Diphosphate (R00426, EC 3.6.1.9). Catalysed by nucleoside triphosphate diphosphatase: mazG.
  UTP => UMP. UTP + H2O <=> UMP + Diphosphate (R00662, EC 3.6.1.9, 3.6.1.-). Catalysed by nucleoside triphosphate diphosphatase: mazG; nucleoside triphosphate pyrophosphatase: LPW13_02630.
  CTP => CMP. CTP + H2O <=> CMP + Diphosphate (R00515, EC 3.6.1.9, 3.6.1.-). Catalysed by nucleoside triphosphate diphosphatase: mazG; nucleoside triphosphate pyrophosphatase: LPW13_02630.
  XTP => Xanthosine 5'-phosphate. XTP + H2O <=> Xanthosine 5'-phosphate + Diphosphate (R02720, EC 3.6.1.66). Catalysed by XTP/dITP diphosphohydrolase: rdgB (LPW13_15010).
  dIDP <=> dITP. ATP + dIDP <=> ADP + dITP (R03530, EC 2.7.4.6). Catalysed by nucleoside-diphosphate kinase: ndk.
  dITP => 2'-Deoxyinosine 5'-phosphate. dITP + H2O <=> 2'-Deoxyinosine 5'-phosphate + Diphosphate (R03531, EC 3.6.1.66). Catalysed by XTP/dITP diphosphohydrolase: rdgB.
  2'-Deoxyinosine 5'-phosphate => Deoxyinosine. 2'-Deoxyinosine 5'-phosphate + H2O <=> Deoxyinosine + Orthophosphate (R12958, EC 3.1.3.5). Catalysed by 5'-nucleotidase: LPW13_06930.
  IDP <=> ITP. ATP + IDP <=> ADP + ITP (R00722, EC 2.7.4.6). Catalysed by nucleoside-diphosphate kinase: ndk.
  dAMP <=> dADP. ATP + dAMP <=> ADP + dADP (R01547, EC 2.7.4.3). Catalysed by adenylate kinase: adk.
  dAMP => Deoxyadenosine. dAMP + H2O <=> Deoxyadenosine + Orthophosphate (R02088, EC 3.1.3.5). Catalysed by 5'-nucleotidase: LPW13_06930.

[Modules complete in this genome]
  Adenine ribonucleotide biosynthesis, IMP => ADP,ATP (M00049)
  Guanine ribonucleotide biosynthesis, IMP => GDP,GTP (M00050)
  Pyrimidine ribonucleotide biosynthesis, UMP => UDP/UTP,CDP/CTP (M00052)
  Deoxyribonucleotide biosynthesis, ADP/GDP/CDP/UDP => dATP/dGTP/dCTP/dUTP (M00053)
  Guanine ribonucleotide degradation, GMP => Urate (M00959)
  Adenine ribonucleotide degradation, AMP => Urate (M00958)
